One subsystem of AGORA2 Cronobacter sakazakii 701, a genome-scale metabolic model of Cronobacter sakazakii 701, version 2.01: 24 reactions and 24 genes.

- (R)-2,3-Dihydroxy-3-methylbutanoate => 3-methyl-2-oxobutanoate + Water in the cytosol. dihydroxy-acid dehydratase (2,3-dihydroxy-3-methylbutanoate) (EC 4.2.1.9), encoded by BN129_RS22310 or WP_007853798.1.
- 3-Carboxy-3-hydroxy-4-methylpentanoate + Coenzyme A + proton <=> 3-methyl-2-oxobutanoate + Acetyl-CoA + Water in the cytosol. 3-methyl-2-oxobutanoate synthase (EC 2.3.3.13, 4.1.3.12), encoded by BN129_RS02180 or WP_007847237.1.
- 2-Oxoglutarate + L-valine <=> 3-methyl-2-oxobutanoate + L-glutamate in the cytosol. Valine Transaminase (EC 2.6.1.42, 2.6.1.6), encoded by BN129_RS22305.
- 2-Oxoglutarate + L-isoleucine <=> 3-methyl-2-oxopentanoate + L-glutamate in the cytosol. Isoleucine Transaminase (EC 2.6.1.42), encoded by BN129_RS22305.
- 3-methyl-2-oxopentanoate + Coenzyme A + Nicotinamide adenine dinucleotide => 2-methylbutanoyl-CoA(4-) + Carbon dioxide + Nicotinamide adenine dinucleotide - reduced in the cytosol. 2-oxoisovalerate dehydrogenase (acylating; 3-methyl-2-oxopentanoate) (EC 1.2.1.25), no gene assigned.
- 2-Oxoglutarate + L-leucine <=> 4-methyl-2-oxopentanoate + L-glutamate in the cytosol. Leucine Transaminase (EC 2.6.1.42, 2.6.1.6, 2.6.1.67), encoded by BN129_RS22305.
- 4-methyl-2-oxopentanoate + Coenzyme A + Nicotinamide adenine dinucleotide <=> Carbon dioxide + Isovaleryl-CoA + Nicotinamide adenine dinucleotide - reduced in the cytosol. 2-oxoisovalerate dehydrogenase (acylating; 4-methyl-2-oxopentaoate) (EC 1.2.1.25), no gene assigned.
- Flavin adenine dinucleotide oxidized + Isovaleryl-CoA <=> 3-methylbut-2-enoyl-CoA(4-) + Flavin adenine dinucleotide reduced in the cytosol. 3-Methylbutanoyl-CoA:(acceptor) 2,3-oxidoreductase (EC 1.3.8.4), encoded by WP_004385304.1.
- (R)-2,3-Dihydroxy-3-methylpentanoate => 3-methyl-2-oxopentanoate + Water in the cytosol. Dihydroxy-acid dehydratase (2,3-dihydroxy-3-methylpentanoate) (EC 4.2.1.9), encoded by BN129_RS22310 or WP_007853798.1.
- 3-hydroxy-2-methylpropanoate + Nicotinamide adenine dinucleotide => 2-methyl-3-oxopropanoate + proton + Nicotinamide adenine dinucleotide - reduced in the cytosol. 3 hydroxyisobutyrate dehydrogenase (EC 1.1.1.31), encoded by BN129_RS22680.
- 2-methyl-3-oxopropanoate + Coenzyme A + Nicotinamide adenine dinucleotide => Carbon dioxide + Nicotinamide adenine dinucleotide - reduced + Propanoyl-CoA in the cytosol. methylmalonate-semialdehyde dehydrogenase (EC 1.2.1.27), encoded by BN129_RS03730.
- D-erythro-3-Methylmalate + Nicotinamide adenine dinucleotide => 2-Oxobutanoate + Carbon dioxide + Nicotinamide adenine dinucleotide - reduced in the cytosol. (2R,3S)-3-methylmalate:NAD+ oxidoreductase, encoded by WP_007847235.1 or BN129_RS02175.
- 2-Oxobutanoate + Hydroxy ethyl Thiamin diphosphate <=> (S)-2-Aceto-2-hydroxybutanoate + Thiamine diphosphate in the cytosol. (S)-2-Aceto-2-hydroxybutanoate pyruvate-lyase (carboxylating) (EC 2.2.1.6), encoded by ((BN129_RS22300 or BN129_RS02195 or ilvN [WP_004386411.1]) and BN129_RS02190) or alsS [WP_007847733.1].
- proton + Pyruvate + Thiamine diphosphate => Carbon dioxide + Hydroxy ethyl Thiamin diphosphate in the cytosol. pyruvatethiamin diphosphate acetaldehydetransferase (EC 2.2.1.6), encoded by ((ilvN [WP_004386411.1] or BN129_RS22300 or BN129_RS02195) and BN129_RS02190) or BN129_RS03705 or BN129_RS02390 or alsS [WP_007847733.1].
- (S)-2-Acetolactate + Thiamine diphosphate <=> Hydroxy ethyl Thiamin diphosphate + Pyruvate in the cytosol. 2-Acetolactate pyruvate-lyase (carboxylating) (EC 2.2.1.6), encoded by (BN129_RS02190 and (BN129_RS22300 or BN129_RS02195 or ilvN [WP_004386411.1])) or BN129_RS03705 or alsS [WP_007847733.1].
- proton + 2 Pyruvate => (S)-2-Acetolactate + Carbon dioxide in the cytosol. acetolactate synthase (EC 2.2.1.6), encoded by alsS [WP_007847733.1].
- S-Acetyldihydrolipoamide + Thiamine diphosphate => Hydroxy ethyl Thiamin diphosphate + lipoamide in the cytosol. Lipoamide synthase (EC 1.2.4.1), encoded by BN129_RS02390.
- 3-Carboxy-2-hydroxy-4-methylpentanoate + Nicotinamide adenine dinucleotide <=> 3-Carboxy-4-methyl-2-oxopentanoate + proton + Nicotinamide adenine dinucleotide - reduced in the cytosol. 3-isopropylmalate dehydrogenase (EC 1.1.1.85), encoded by (WP_007847235.1 or BN129_RS02175) or (WP_007847235.1 or BN129_RS02175).
- 3-Carboxy-4-methyl-2-oxopentanoate + proton => 4-methyl-2-oxopentanoate + Carbon dioxide in the cytosol. 2-Oxo-4-methyl-3-carboxypentanoate decarboxylation (EC 1.1.1.85), encoded by BN129_RS02175 or WP_007847235.1.
- 3-Carboxy-2-hydroxy-4-methylpentanoate <=> 2-Isopropylmaleate + Water in the cytosol. 3-isopropylmalate dehydratase (EC 4.2.1.33), encoded by (BN129_RS02165 or WP_004386419.1) or (WP_004386418.1 or BN129_RS02170) or ((WP_004386419.1 or BN129_RS02165) and (WP_004386418.1 or BN129_RS02170)).
- 2-Isopropylmaleate + Water <=> 3-Carboxy-3-hydroxy-4-methylpentanoate in the cytosol. 2-isopropylmalate hydratase (EC 4.2.1.33), encoded by (BN129_RS02165 or WP_004386419.1) or (WP_004386418.1 or BN129_RS02170) or ((BN129_RS02165 or WP_004386419.1) and (WP_004386418.1 or BN129_RS02170)).
- 2-methylacetoacetyl-CoA(4-) + Coenzyme A => Acetyl-CoA + Propanoyl-CoA in the cytosol. 2-Methylacetyl-CoA thiolase (EC 2.3.1.16), encoded by WP_004385505.1 or BN129_RS22675.
- L-erythro-3-Methylmalyl-CoA <=> Water + proton + Mesaconyl-CoA in the cytosol. (2R,3S)-2-methylmalyl-CoA hydro-lyase (2-methylfumaryl-CoA-forming), encoded by CsakCS931_RS05125 [WP_004386707.1] or BN129_RS22680.
- Coenzyme A + 3-oxopropanoate + Nicotinamide adenine dinucleotide => Acetyl-CoA + Carbon dioxide + Nicotinamide adenine dinucleotide - reduced in the cytosol. methylmalonate-semialdehyde dehydrogenase (malonic semialdehyde) (EC 1.2.1.27), encoded by BN129_RS03730.

Subsystem: Valine, leucine, and isoleucine metabolism